A KEGG organism pathway
Organism: Aggregatibacter actinomycetemcomitans D7S-1 (Prokaryotes > Bacteria > other Gammaproteobacteria > Aggregatibacter)
Genes are placed on KEGG's reference pathway by orthology. The organism may not use every step.

Genes
* D7S_00725: RNA pyrophosphohydrolase [K08311; EC 3.6.1.-]
* D7S_00682: ribonuclease E [K08300; EC 3.1.26.12]
* D7S_01191: RNA helicase [K03732; EC 5.6.2.7]
* eno (D7S_01026): enolase [K01689; EC 4.2.1.11]
* D7S_01727: polynucleotide phosphorylase/polyadenylase [K00962; EC 2.7.7.8]
* D7S_00842: ribonuclease R [K12573; EC 3.1.13.1]
* D7S_01729: DEAD/DEAH box helicase [K05592; EC 5.6.2.7]
* D7S_00883: ATP-dependent DNA helicase RecQ [K03654; EC 5.6.2.4]
* rho (D7S_01190): transcription termination factor Rho [K03628]
* D7S_01972: 6-phosphofructokinase [K00850; EC 2.7.1.11]
* dnaK (D7S_02078): molecular chaperone DnaK [K04043]
* groEL (D7S_01281): molecular chaperone GroEL [K04077; EC 5.6.1.7]
* D7S_02272: RNA-binding protein Hfq [K03666]
* D7S_00327: poly(A) polymerase [K00970; EC 2.7.7.19]

This pathway is RNA degradation - Aggregatibacter actinomycetemcomitans D7S-1.
KEGG pathway aan03018
Class: Genetic Information Processing > Folding, sorting and degradation

The correct processing, quality control and turnover of cellular RNA molecules are critical to many aspects in the expression of genetic information. In eukaryotes, two major pathways of mRNA decay exist and both pathways are initiated by poly(A) shortening of the mRNA. In the 5' to 3' pathway, this is followed by decapping which then permits the 5' to 3' exonucleolytic degradation of transcripts. In the 3' to 5' pathway, the exosome, a large multisubunit complex, plays a key role. The exosome exists in archaeal cells, too. In bacteria, endoribonuclease E, a key enzyme involved in RNA decay and processing, organizes a protein complex called degradosome. RNase E or R interacts with the phosphate-dependent exoribonuclease polynucleotide phosphorylase, DEAD-box helicases, and additional factors in the RNA-degrading complex.
